Folate Metabolism in an organism or community that the file does not name
Subsystem of SRR9274838.asm1 (Gibbons-Lab/2021_microbiome_course_data), a genome-scale metabolic model of an organism or community that the file does not name. It holds 19 reactions and 21 genes.
The model file names no subsystems; reactions are grouped by the subsystem or pathway that their identifiers have in BiGG, VMH, KEGG or MetaCyc, so a group may be only a fragment of its pathway.

reaction | equation | compartment | EC | gene rule | PMID
Alkaline phosphatase  Dihydroneopterin | 2-Amino-4-hydroxy-6-(erythro-1,2,3-trihydroxypropyl)dihydropteridine triphosphate + 3 H2O -> Dihydroneopterin + 2 H+ + 3 Phosphate | cytosol | 3.1.3.1 | k141_26_29 | -
Folate reductase | Folate + NADPH + H+ -> 7,8-Dihydrofolate + NADP+ | cytosol | 1.5.1.3 | k141_150_266 | -
Formimidoyltransferase cyclodeaminase reversible | 5-Formiminotetrahydrofolate + 2 H+ -> 5,10-Methenyltetrahydrofolate + Ammonium | cytosol | 4.3.1.4 | k141_97_70 or k141_97_73 | -
Methenyltetrahydrofolate cyclohydrolase | H2O + 5,10-Methenyltetrahydrofolate <-> 10-Formyltetrahydrofolate + H+ | cytosol | 1.5.1.15, 3.5.4.9 | k141_104_63 or k141_2_17 or k141_97_73 | -
Formyltetrahydrofolate deformylase | 10-Formyltetrahydrofolate + H2O -> Formate + H+ + 5,6,7,8-Tetrahydrofolate | cytosol | 3.5.1.10 | k141_202_7 | -
Formate-tetrahydrofolate ligase | ATP + Formate + 5,6,7,8-Tetrahydrofolate -> 10-Formyltetrahydrofolate + ADP + Phosphate | cytosol | 6.3.4.3 | k141_104_63 or k141_2_17 | -
Glycine Cleavage System | Glycine + NAD+ + 5,6,7,8-Tetrahydrofolate -> CO2 + 5,10-Methylenetetrahydrofolate + NADH + Ammonium | cytosol | 1.4.4.2, 1.8.1.4, 2.1.2.10 | k141_80_14 or (k141_104_67 and k141_227_58 and k141_280_65 and k141_80_14) | -
Methylenetetrahydrofolate dehydrogenase (NADP) | 5,10-Methylenetetrahydrofolate + NADP+ <-> 5,10-Methenyltetrahydrofolate + NADPH | cytosol | 1.5.1.5 | k141_104_63 or k141_2_17 | -
Methenyltetrahydrofolate cyclohydrolase | H2O + 5,10-Methenyltetrahydrofolate -> 10-Formyltetrahydrofolate + H+ | cytosol | 1.5.1.15, 3.5.4.9 | k141_2_17 | -
Tetrahydrofolate aminomethyltransferase | H2O + 5,10-Methenyltetrahydrofolate -> 5-Formyltetrahydrofolate + H+ | cytosol | 2.1.2.10 | k141_68_113 | -
Aminomethyltransferase | 5-Formyltetrahydrofolate + H+ -> H2O + 5,10-Methenyltetrahydrofolate | cytosol | 2.1.2.10 | k141_227_58 | -
5 formethyltetrahydrofolate cyclo ligase | 5-Formyltetrahydrofolate + ATP -> ADP + 5,10-Methenyltetrahydrofolate + Phosphate | cytosol | 6.3.3.2 | k141_101_7 | -
5-Formyltetrahydrofolate | 5-Formyltetrahydrofolate + L-Glutamate -> N-Formyl-L-glutamate + 5,6,7,8-Tetrahydrofolate | cytosol | 2.1.2.5 | k141_97_70 | -
Methylenetetrahydrofolate dehydrogenase  NAD | 5,10-Methylenetetrahydrofolate + NAD+ -> 5,10-Methenyltetrahydrofolate + NADH | cytosol | 1.5.1.15 | k141_2_17 | -
5,10-methylenetetrahydrofolate reductase (NADH) | 2 H+ + 5,10-Methylenetetrahydrofolate + NADH -> 5-Methyltetrahydrofolate + NAD+ | cytosol | 1.5.1.20 | k141_150_156 | -
5 10 methylenetetrahydrofolatereductase  NADPH | 2 H+ + 5,10-Methylenetetrahydrofolate + NADPH -> 5-Methyltetrahydrofolate + NADP+ | cytosol | 1.5.1.20 | k141_274_66 or k141_93_24 | -
Glycolaldehyde dehydrogenase | Glycolaldehyde + H2O + NAD+ -> Glycolate + 2 H+ + NADH | cytosol | 1.2.1.21 | k141_150_115 or k141_203_31 | -
2-amino-4-hydroxy-6-hydroxymethyldihydropteridine diphosphokinase | 2 Amino 4 hydroxy 6 hydroxymethyl 7 8 dihydropteridine + ATP -> 2 Amino 4 hydroxy 6 hydroxymethyl 7 8 dihydropteridine diphosphate + AMP + H+ | cytosol | - | k141_201_55 or k141_201_7 or k141_280_2 | -
Dihydropteroate synthase | 2 Amino 4 hydroxy 6 hydroxymethyl 7 8 dihydropteridine diphosphate + 4-Aminobenzoate -> Dihydropteroate + Diphosphate | cytosol | 2.5.1.15 | k141_201_55 | -

Genes: k141_26_29, k141_201_55, k141_150_266, k141_227_58, k141_97_70, k141_97_73, k141_101_7, k141_202_7, k141_104_63, k141_2_17, k141_150_115, k141_203_31, k141_80_14, k141_104_67, k141_280_65, k141_201_7, k141_280_2, k141_150_156, k141_274_66, k141_93_24, k141_68_113